One subsystem of MGYG000317366.gff (ParkinsonLab/ChickenGIT_modeling), a genome-scale metabolic model of an organism or community that the file does not name: 11 reactions and 2 genes.

- Phosphate + Adenosine <=> Ribose 1-phosphate + Adenine in the cytosol. Adenosine:phosphate alpha-D-ribosyltransferase (EC 2.4.2.1), encoded by MGYG000317366_4_25809_26510. KEGG R01561; MetaNetX MNXR103343.
- Phosphate + Deoxyadenosine <=> Adenine + deoxyribose-1-phosphate in the cytosol. Deoxyadenosine:orthophosphate ribosyltransferase (EC 2.4.2.1), encoded by MGYG000317366_4_25809_26510. KEGG R02557; MetaNetX MNXR103344.
- Phosphate + Deoxyguanosine <=> deoxyribose-1-phosphate + Guanine in the cytosol. Deoxyguanosine:orthophosphate ribosyltransferase (EC 2.4.2.2, 2.4.2.4), encoded by MGYG000317366_4_25809_26510 or MGYG000317366_5_3930_5117. KEGG R01969; MetaNetX MNXR103346.
- Phosphate + Guanosine <=> Ribose 1-phosphate + Guanine in the cytosol. guanosine:phosphate alpha-D-ribosyltransferase (EC 2.4.2.1), encoded by MGYG000317366_4_25809_26510. KEGG R02147; MetaNetX MNXR103345.
- Phosphate + Inosine <=> Ribose 1-phosphate + HYXN in the cytosol. inosine:phosphate alpha-D-ribosyltransferase (EC 2.4.2.1), encoded by MGYG000317366_4_25809_26510. KEGG R01863; MetaNetX MNXR103347.
- Phosphate + Deoxyinosine <=> deoxyribose-1-phosphate + HYXN in the cytosol. Deoxyinosine:orthophosphate ribosyltransferase (EC 2.4.2.2, 2.4.2.4), encoded by MGYG000317366_4_25809_26510 or MGYG000317366_5_3930_5117. KEGG R02748; MetaNetX MNXR103348.
- Phosphate + Deoxyuridine <=> Uracil + deoxyribose-1-phosphate in the cytosol. deoxyuridine:orthophosphate 2-deoxy-D-ribosyltransferase (EC 2.4.2.2, 2.4.2.4), encoded by MGYG000317366_4_25809_26510 or MGYG000317366_5_3930_5117. KEGG R02484; MetaNetX MNXR97818.
- Phosphate + Nebularine <=> Ribose 1-phosphate + Purine in the cytosol. purine-nucleoside:phosphate ribosyltransferase (EC 2.4.2.1), encoded by MGYG000317366_4_25809_26510. KEGG R08368; MetaNetX MNXR103350.
- Phosphate + N-Ribosylnicotinamide => H+ + Ribose 1-phosphate + Nicotinamide in the cytosol. N-Ribosylnicotinamide:orthophosphate ribosyltransferase (EC 2.4.2.1), encoded by MGYG000317366_4_25809_26510. KEGG R02294; MetaNetX MNXR103048.
- Phosphate + Nicotinate D-ribonucleoside => H+ + Ribose 1-phosphate + Niacin in the cytosol. Nicotinate D-ribonucleoside:orthophosphate ribosyltransferase (EC 2.4.2.1), encoded by MGYG000317366_4_25809_26510. KEGG R02295; MetaNetX MNXR102011.
- Phosphate + Xanthosine => Ribose 1-phosphate + XAN in the cytosol. Xanthosine:orthophosphate ribosyltransferase (EC 2.4.2.1), encoded by MGYG000317366_4_25809_26510. KEGG R02297; MetaNetX MNXR103349.

Subsystem: purine deoxyribonucleosides degradation I